Alanine, aspartate and glutamate metabolism in Saccharomyces cerevisiae S288C
Subsystem of Model Exported from COBRA Toolbox (hongzhonglu/yeast_GEM_multi_omics_analysis), a genome-scale metabolic model of Saccharomyces cerevisiae S288C. It holds 17 reactions and 19 genes.

1. 1-pyrroline-5-carboxylate dehydrogenase (r_0012)
   1-pyrroline-5-carboxylate + 2 H2O + NAD -> H+ + L-glutamate + NADH  (cytoplasm)
   Genes: PUT2 [YHR037W]
   Note: rxnDirection curated (PR #227)

2. aspartate transaminase (r_0217)
   L-glutamate + oxaloacetate -> 2-oxoglutarate + L-aspartate  (cytoplasm)
   Genes: AAT1 [YKL106W]

3. L-alanine transaminase (r_0674)
   2-oxoglutarate + L-alanine <-> L-glutamate + pyruvate  (cytoplasm)
   Genes: ALT1 [YLR089C]

4. alanine glyoxylate aminotransferase (r_0156)
   glyoxylate + L-alanine -> L-glycine + pyruvate  (cytoplasm)
   Genes: AGX1 [YFL030W]

5. L-Alanine:2-oxoglutarate aminotransferase (r_4226)
   2-oxoglutarate + L-alanine <-> L-glutamate + pyruvate  (cytoplasm)
   Genes: ALT2 [YDR111C]
   Note: added after new annotation (PR #142)

6. aspartate transaminase (r_0216)
   2-oxoglutarate + L-aspartate <-> L-glutamate + oxaloacetate  (cytoplasm)
   Genes: AAT2 [YLR027C]

7. glutamate dehydrogenase (NAD) (r_0470)
   H2O + L-glutamate + NAD -> 2-oxoglutarate + ammonium + H+ + NADH  (cytoplasm)
   Genes: GDH2 [YDL215C]

8. 4-aminobutyrate transaminase (r_0068)
   2-oxoglutarate + gamma-aminobutyrate -> L-glutamate + succinic semialdehyde  (cytoplasm)
   Genes: UGA1 [YGR019W]

9. glutamine synthetase (r_0476)
   ammonium + ATP + L-glutamate -> ADP + H+ + L-glutamine + phosphate  (cytoplasm)
   Genes: GLN1 [YPR035W]

10. asparagine synthase (glutamine-hydrolysing) (r_0211)
   ATP + H2O + L-aspartate + L-glutamine -> AMP + diphosphate + H+ + L-asparagine + L-glutamate  (cytoplasm)
   Genes: ASN2 [YGR124W] or ASN1 [YPR145W]

11. L-asparaginase (r_0679)
   H2O + L-asparagine -> ammonium + L-aspartate  (cytoplasm)
   Genes: ASP1 [YDR321W]

12. glutamate synthase (NADH2) (r_0472)
   2-oxoglutarate + H+ + L-glutamine + NADH -> 2 L-glutamate + NAD  (cytoplasm)
   Genes: GLT1 [YDL171C]

13. glutamine-fructose-6-phosphate transaminase (r_0477)
   D-fructose 6-phosphate + L-glutamine -> alpha-D-glucosamine 6-phosphate + L-glutamate  (cytoplasm)
   Genes: YMR084W or GFA1 [YKL104C]
   Note: alternative MetaNetX ID MNXR124393 (PR #220)

14. succinate-semialdehyde dehydrogenase (NADP) (r_1023)
   H2O + NADP(+) + succinic semialdehyde -> 2 H+ + NADPH + succinate  (cytoplasm)
   Genes: UGA2 [YBR006W]

15. glutamate dehydrogenase (NADP) (r_0471)
   2-oxoglutarate + ammonium + H+ + NADPH -> H2O + L-glutamate + NADP(+)  (cytoplasm)
   Genes: GDH3 [YAL062W] or GDH1 [YOR375C]

16. Monoamide of a dicarboxylic acid amidohydrolase (r_4336)
   H2O + 2-Oxoglutaramate <-> 2-oxoglutarate + ammonium  (cytoplasm)
   Genes: NIT3 [YLR351C]
   Note: added after new annotation (PR #142)

17. aspartate transaminase (r_0218)
   2-oxoglutarate + L-aspartate <-> L-glutamate + oxaloacetate  (cytoplasm)
   Genes: AAT2 [YLR027C]

Genes: PUT2, UGA1, AGX1, ASN2, ASN1, AAT2, AAT1, GDH2, GDH3, GDH1, GLT1, GLN1, YMR084W, GFA1, ALT1, ASP1, UGA2, ALT2, NIT3